thiazole biosynthesis II (aerobic bacteria) in an organism or community that the file does not name
Subsystem of Generated by homology with MetaCyc database (JunGeng/Microbiota-D3), a genome-scale metabolic model of an organism or community that the file does not name. It holds 3 reactions and 5 genes.

1. 1-deoxy-D-xylulose-5-phosphate synthase;1-deoxy-D-xylulose 5-phosphate synthase;1-deoxyxylulose-5-phosphate synthase, EC 2.2.1.7
   D-glyceraldehyde 3-phosphate + H+ + pyruvate => CO2 + 1-deoxy-D-xylulose 5-phosphate  (system)
   Genes: WP_004844933.1 or WP_004844987.1 or WP_004848210.1

2. cysteine desulfurase;L-cysteine:[protein cysteine] sulfurtransferase
   L-cysteine + -Cys- => L-alanine + C15812  (system)
   Genes: WP_004846410.1 or WP_004848074.1

3. cysteine desulfurtrase
   Adenylated-ThiS-Proteins + A(H2) + C15812 => AMP + an oxidized electron carrier + -Cys- + 2 H+ + C-terminal Gly-NH-CH(2)-C(O)SH residue  (system)
   Genes: WP_004848074.1

Genes: WP_004846410.1, WP_004848074.1, WP_004844933.1, WP_004844987.1, WP_004848210.1